One subsystem of outputB (diCenzo-GC/Tn-Core), a genome-scale metabolic model of an organism or community that the file does not name: 10 reactions and 12 genes.
The model file names no subsystems; reactions are grouped by the subsystem or pathway that their identifiers have in BiGG, VMH, KEGG or MetaCyc, so a group may be only a fragment of its pathway.

reaction | equation | compartment | EC | gene rule | PMID
5-Amino-2-oxopentanoate:2-oxoglutarate aminotransferase | 2-Oxoglutarate + L-histidinol-phosphate <-> L-Glutamate + imidazole acetol-phosphate | cytosol | 2.6.1.9 | smc03885 and (smc00710) | -
1-(5-Phospho-D-ribosyl)-ATP:pyrophosphate phosphoribosyl-transferase | ATP + PRPP -> PPi + Phosphoribosyl-ATP | cytosol | 2.4.2.17 | smc00917 and smc00918 | -
Phosphoribosyl-ATP pyrophosphohydrolase | H2O + Phosphoribosyl-ATP -> PPi + Phosphoribosyl-AMP | cytosol | 3.6.1.31 | smc02568 and smc01004 | -
1-(5-phospho-D-ribosyl)-AMP 1,6-hydrolase | H2O + Phosphoribosyl-AMP <-> phosphoribosylformiminoaicar-phosphate | cytosol | 3.5.4.19 | smc02568 and smc01004 | -
N-(5'-Phospho-D-ribosylformimino)-5-amino-1- | phosphoribosylformiminoaicar-phosphate <-> phosphoribulosylformimino-AICAR-phosphate | cytosol | 5.3.1.16 | smc02570 | -
Imidazole-glycerol-3-phosphate synthase | L-Glutamine + phosphoribulosylformimino-AICAR-phosphate -> H+ + L-Glutamate + AICAR + D-erythro-imidazol-glycerol-phosphate | cytosol | 2.4.2.-, 4.1.3.-, 4.3.2.10 | smc02569 and smc02572 | -
D-erythro-1-(Imidazol-4-yl)glycerol 3-phosphate hydro-lyase | D-erythro-imidazol-glycerol-phosphate -> H2O + imidazole acetol-phosphate | cytosol | 4.2.1.19 | smc02574 | -
L-Histidinol-phosphate phosphohydrolase | H2O + L-histidinol-phosphate -> H+ + Phosphate + L-Histidinol | cytosol | 3.1.3.15 | smc04042 | -
L-Histidinol:NAD+ oxidoreductase | NAD + L-Histidinol <-> H+ + NADH + L-Histidinal | cytosol | 1.1.1.23 | smc02307 | -
L-Histidinal:NAD+ oxidoreductase | H2O + NAD + L-Histidinal -> 2 H+ + NADH + L-Histidine | cytosol | 1.1.1.23 | smc02307 | -

Subsystem: Histidine metabolism